Microbial metabolism in diverse environments - Picosynechococcus sp. PCC 7002
KEGG pathway syp01120
Organism: Picosynechococcus sp. PCC 7002 (Prokaryotes > Bacteria > Cyanobacteriota > Picosynechococcus)
Projected from a reference pathway through KEGG orthologs, so not all of it need apply to this organism.
Class: Pathway map

[Reductive pentose phosphate cycle (Calvin cycle) (module M00165, complete in this genome)]
1) CO2 + D-Ribulose 1,5-bisphosphate <=> 3-Phospho-D-glycerate. D-Ribulose 1,5-bisphosphate + CO2 + H2O <=> 2 3-Phospho-D-glycerate (R00024, EC 4.1.1.39). Catalysed by ribulose-bisphosphate carboxylase large chain: rbcL (SYNPCC7002_A1798); ribulose-bisphosphate carboxylase small chain: rbcS (SYNPCC7002_A1796).
2) 3-Phospho-D-glycerate <=> 3-Phospho-D-glyceroyl phosphate. ATP + 3-Phospho-D-glycerate <=> ADP + 3-Phospho-D-glyceroyl phosphate (R01512, EC 2.7.2.3). Catalysed by phosphoglycerate kinase: pgk (SYNPCC7002_A1585).
3) 3-Phospho-D-glyceroyl phosphate <=> D-Glyceraldehyde 3-phosphate. D-Glyceraldehyde 3-phosphate + Orthophosphate + NAD+ <=> 3-Phospho-D-glyceroyl phosphate + NADH + H+ (R01061, EC 1.2.1.12, 1.2.1.59). Catalysed by glyceraldehyde 3-phosphate dehydrogenase (phosphorylating): gap (SYNPCC7002_A2697); glyceraldehyde-3-phosphate dehydrogenase (NAD(P)+) (phosphorylating): gap (SYNPCC7002_A0106). Alternatively: D-Glyceraldehyde 3-phosphate + Orthophosphate + NADP+ <=> 3-Phospho-D-glyceroyl phosphate + NADPH + H+ (R01063, EC 1.2.1.59). Catalysed by glyceraldehyde-3-phosphate dehydrogenase (NAD(P)+) (phosphorylating): gap.
4) D-Glyceraldehyde 3-phosphate <=> Glycerone phosphate (R01015, EC 5.3.1.1). Catalysed by triosephosphate isomerase (TIM): tpiA (SYNPCC7002_A0595).
5) D-Glyceraldehyde 3-phosphate + Glycerone phosphate <=> D-Fructose 1,6-bisphosphate. D-Fructose 1,6-bisphosphate <=> Glycerone phosphate + D-Glyceraldehyde 3-phosphate (R01068, EC 4.1.2.13). Catalysed by fructose-bisphosphate aldolase, class II: fba (SYNPCC7002_A1352); fructose-bisphosphate aldolase, class I: fbaB (SYNPCC7002_A0010).
6) D-Fructose 1,6-bisphosphate <=> D-Fructose 6-phosphate. D-Fructose 1,6-bisphosphate + H2O <=> D-Fructose 6-phosphate + Orthophosphate (R00762, EC 3.1.3.11). Catalysed by fructose-1,6-bisphosphatase I: fbp (SYNPCC7002_A0329); fructose-1,6-bisphosphatase II / sedoheptulose-1,7-bisphosphatase: SYNPCC7002_A1301.
7) D-Fructose 6-phosphate + D-Glyceraldehyde 3-phosphate <=> D-Erythrose 4-phosphate + D-Xylulose 5-phosphate (R01067, EC 2.2.1.1). Catalysed by transketolase: tkt (SYNPCC7002_A1022).
8) D-Erythrose 4-phosphate + Glycerone phosphate <=> Sedoheptulose 1,7-bisphosphate. Sedoheptulose 1,7-bisphosphate <=> Glycerone phosphate + D-Erythrose 4-phosphate (R01829, EC 4.1.2.13). Catalysed by fructose-bisphosphate aldolase, class II: fba; fructose-bisphosphate aldolase, class I: fbaB.
9) From the product of step 7: D-Erythrose 4-phosphate + D-Fructose 6-phosphate <=> Sedoheptulose 7-phosphate + D-Glyceraldehyde 3-phosphate. Sedoheptulose 7-phosphate + D-Glyceraldehyde 3-phosphate <=> D-Erythrose 4-phosphate + D-Fructose 6-phosphate (R08575, EC 2.2.1.2). Catalysed by transaldolase: tal (SYNPCC7002_A1460), talC (SYNPCC7002_A2558).
10) From the product of step 8: Sedoheptulose 1,7-bisphosphate <=> Sedoheptulose 7-phosphate. Sedoheptulose 1,7-bisphosphate + H2O <=> Sedoheptulose 7-phosphate + Orthophosphate (R01845, EC 3.1.3.11, 3.1.3.37). Catalysed by fructose-1,6-bisphosphatase II / sedoheptulose-1,7-bisphosphatase: SYNPCC7002_A1301.
11) Sedoheptulose 7-phosphate + D-Glyceraldehyde 3-phosphate <=> D-Ribose 5-phosphate + D-Xylulose 5-phosphate (R01641, EC 2.2.1.1). Catalysed by transketolase: tkt.
12) D-Ribose 5-phosphate <=> D-Ribulose 5-phosphate (R01056, EC 5.3.1.6). Catalysed by ribose 5-phosphate isomerase A: rpiA (SYNPCC7002_A1269).
13) From the product of step 11: D-Xylulose 5-phosphate <=> D-Ribulose 5-phosphate. D-Ribulose 5-phosphate <=> D-Xylulose 5-phosphate (R01529, EC 5.1.3.1). Catalysed by ribulose-phosphate 3-epimerase: rpe (SYNPCC7002_A0324).
14) D-Ribulose 5-phosphate <=> D-Ribulose 1,5-bisphosphate. ATP + D-Ribulose 5-phosphate <=> ADP + D-Ribulose 1,5-bisphosphate (R01523, EC 2.7.1.19). Catalysed by phosphoribulokinase: prk (SYNPCC7002_A2665), prk (SYNPCC7002_A2857).

[Pentose phosphate pathway (Pentose phosphate cycle) (module M00004, complete in this genome)]
1) beta-D-Glucose 6-phosphate <=> D-Glucono-1,5-lactone 6-phosphate. beta-D-Glucose 6-phosphate + NADP+ <=> D-Glucono-1,5-lactone 6-phosphate + NADPH + H+ (R02736, EC 1.1.1.363, 1.1.1.49). Catalysed by glucose-6-phosphate 1-dehydrogenase: zwf (SYNPCC7002_A1459). Alternatively: beta-D-Glucose 6-phosphate + NAD+ <=> D-Glucono-1,5-lactone 6-phosphate + NADH + H+ (R10907, EC 1.1.1.363). Catalysed by glucose-6-phosphate 1-dehydrogenase: zwf.
2) D-Glucono-1,5-lactone 6-phosphate <=> 6-Phospho-D-gluconate. D-Glucono-1,5-lactone 6-phosphate + H2O <=> 6-Phospho-D-gluconate (R02035, EC 3.1.1.31). Catalysed by 6-phosphogluconolactonase: pgl (SYNPCC7002_A0928).
3) 6-Phospho-D-gluconate <=> D-Ribulose 5-phosphate. 6-Phospho-D-gluconate + NADP+ <=> D-Ribulose 5-phosphate + CO2 + NADPH + H+ (R01528, EC 1.1.1.44). Catalysed by 6-phosphogluconate dehydrogenase: gnd (SYNPCC7002_A0221). Alternatively: 6-Phospho-D-gluconate + NAD+ <=> D-Ribulose 5-phosphate + CO2 + NADH + H+ (R10221, EC 1.1.1.343). Catalysed by 6-phosphogluconate dehydrogenase: gnd.
4) D-Ribulose 5-phosphate <=> D-Xylulose 5-phosphate. Reaction R01529 (rpe), as in step 13 of module M00165.
5) From the product of step 3: D-Ribulose 5-phosphate <=> D-Ribose 5-phosphate. Reaction R01056 (rpiA), as in step 12 of module M00165.
6) D-Ribose 5-phosphate + D-Xylulose 5-phosphate <=> Sedoheptulose 7-phosphate + D-Glyceraldehyde 3-phosphate. Reaction R01641 (tkt), as in step 11 of module M00165.
7) Sedoheptulose 7-phosphate + D-Glyceraldehyde 3-phosphate <=> D-Erythrose 4-phosphate + D-Fructose 6-phosphate. Reaction R08575 (tal, talC), as in step 9 of module M00165.
8) D-Erythrose 4-phosphate + D-Xylulose 5-phosphate <=> D-Fructose 6-phosphate + D-Glyceraldehyde 3-phosphate. Reaction R01067 (tkt), as in step 7 of module M00165.
9) D-Fructose 6-phosphate <=> alpha-D-Glucose 6-phosphate. alpha-D-Glucose 6-phosphate <=> D-Fructose 6-phosphate (R13199, EC 5.3.1.9). Catalysed by glucose-6-phosphate isomerase: pgi (SYNPCC7002_A0964).
10) alpha-D-Glucose 6-phosphate <=> beta-D-Glucose 6-phosphate (R02739, EC 5.1.3.15, 5.3.1.9). Catalysed by glucose-6-phosphate 1-epimerase: SYNPCC7002_A0452; glucose-6-phosphate isomerase: pgi.

[Assimilatory sulfate reduction, sulfate => H2S (module M00176, complete in this genome)]
1) Sulfate <=> Adenylyl sulfate. ATP + Sulfate <=> Diphosphate + Adenylyl sulfate (R00529, EC 2.7.7.4). Catalysed by sulfate adenylyltransferase: sat (SYNPCC7002_A1344).
2) Adenylyl sulfate <=> 3'-Phosphoadenylyl sulfate. ATP + Adenylyl sulfate <=> ADP + 3'-Phosphoadenylyl sulfate (R00509, EC 2.7.1.25). Catalysed by adenylylsulfate kinase: cysC (SYNPCC7002_A1494).
3) 3'-Phosphoadenylyl sulfate <=> Sulfite. Thioredoxin + 3'-Phosphoadenylyl sulfate <=> Thioredoxin disulfide + Sulfite + Adenosine 3',5'-bisphosphate (R02021, EC 1.8.4.8). Catalysed by phosphoadenosine phosphosulfate reductase: cysH (SYNPCC7002_A1497).
4) Sulfite <=> Hydrogen sulfide. Hydrogen sulfide + 6 Oxidized ferredoxin + 3 H2O <=> Sulfite + 6 Reduced ferredoxin + 6 H+ (R00859, EC 1.8.7.1). Catalysed by sulfite reductase (ferredoxin): SYNPCC7002_A2629.

[Assimilatory nitrate reduction, nitrate => ammonia (module M00531, complete in this genome)]
1) Nitrate <=> Nitrite. Nitrite + H2O + 2 Oxidized ferredoxin <=> Nitrate + 2 Reduced ferredoxin (R00791, EC 1.7.7.2). Catalysed by ferredoxin-nitrate reductase: narB (SYNPCC7002_A1314).
2) Nitrite <=> Ammonia. Ammonia + 2 H2O + 6 Oxidized ferredoxin <=> Nitrite + 6 Reduced ferredoxin + 6 H+ (R00790, EC 1.7.7.1). Catalysed by ferredoxin-nitrite reductase: nirA (SYNPCC7002_A1827).

[CAM (Crassulacean acid metabolism), dark (module M00168, complete in this genome)]
1) Phosphoenolpyruvate + CO2 <=> Oxaloacetate. Orthophosphate + Oxaloacetate <=> H2O + Phosphoenolpyruvate + CO2 (R00345, EC 4.1.1.31). Catalysed by phosphoenolpyruvate carboxylase: ppc (SYNPCC7002_A1414).
2) Oxaloacetate <=> (S)-Malate. (S)-Malate + NAD+ <=> Oxaloacetate + NADH + H+ (R00342, EC 1.1.1.37). Catalysed by malate dehydrogenase: mdh (SYNPCC7002_A2093).

[Reductive citrate cycle (Arnon-Buchanan cycle) (module M00173, partly present)]
1) Acetyl-CoA <=> Pyruvate. 2 Reduced ferredoxin + Acetyl-CoA + CO2 + 2 H+ <=> 2 Oxidized ferredoxin + Pyruvate + CoA (R01196, EC 1.2.7.1). Catalysed by pyruvate-ferredoxin/flavodoxin oxidoreductase: nifJ (SYNPCC7002_A1443). Alternatively: Pyruvate + CoA + Oxidized flavodoxin <=> Acetyl-CoA + CO2 + Reduced flavodoxin (R10866, EC 1.2.8.1). Catalysed by pyruvate-ferredoxin/flavodoxin oxidoreductase: nifJ.
2) Pyruvate <=> Phosphoenolpyruvate. ATP + Pyruvate + H2O <=> AMP + Phosphoenolpyruvate + Orthophosphate (R00199, EC 2.7.9.2). Catalysed by pyruvate, water dikinase: ppsA (SYNPCC7002_A0250), SYNPCC7002_A0291.
3) Phosphoenolpyruvate <=> Oxaloacetate. Reaction R00345 (ppc), as in step 1 of module M00168.
4) Oxaloacetate <=> (S)-Malate. Reaction R00342 (mdh), as in step 2 of module M00168.
5) (S)-Malate <=> Fumarate. Reaction R01082. No gene is listed for this step.
6) Fumarate <=> Succinate. Quinone + Succinate <=> Hydroquinone + Fumarate (R02164, EC 1.3.5.1). Catalysed by succinate dehydrogenase flavoprotein subunit: frdA (SYNPCC7002_A2569); succinate dehydrogenase iron-sulfur subunit: sdhB (SYNPCC7002_A1094); succinate dehydrogenase cytochrome b subunit: hdrB (SYNPCC7002_A0835).
7) Succinate <=> Succinyl-CoA. ATP + Succinate + CoA <=> ADP + Orthophosphate + Succinyl-CoA (R00405, EC 6.2.1.5). Catalysed by succinyl-CoA synthetase alpha subunit: sucD (SYNPCC7002_A0890); succinyl-CoA synthetase beta subunit: sucC (SYNPCC7002_A0891).
8) Succinyl-CoA <=> 2-Oxoglutarate. Reaction R01197. No gene is listed for this step.
9) 2-Oxoglutarate <=> Isocitrate. Isocitrate + NADP+ <=> 2-Oxoglutarate + CO2 + NADPH + H+ (R00267, EC 1.1.1.42). Catalysed by isocitrate dehydrogenase: icd (SYNPCC7002_A0838).
10) Isocitrate <=> cis-Aconitate. Isocitrate <=> cis-Aconitate + H2O (R01900, EC 4.2.1.3). Catalysed by aconitate hydratase 2 / 2-methylisocitrate dehydratase: acnB (SYNPCC7002_A1683).
11) cis-Aconitate <=> Citrate. Citrate <=> cis-Aconitate + H2O (R01325, EC 4.2.1.3). Catalysed by aconitate hydratase 2 / 2-methylisocitrate dehydratase: acnB.
12) Citrate <=> (3S)-Citryl-CoA. Reaction R01322. No gene is listed for this step.
13) (3S)-Citryl-CoA <=> Oxaloacetate + Acetyl-CoA. Reaction R00354. No gene is listed for this step.

[Formaldehyde assimilation, serine pathway (module M00346, partly present)]
1) Glycine <=> L-Serine. 5,10-Methylenetetrahydrofolate + Glycine + H2O <=> Tetrahydrofolate + L-Serine (R00945, EC 2.1.2.1). Catalysed by glycine hydroxymethyltransferase: glyA (SYNPCC7002_A2430).
2) L-Serine <=> Hydroxypyruvate. L-Serine + Glyoxylate <=> Hydroxypyruvate + Glycine (R00588, EC 2.6.1.45). Catalysed by alanine-glyoxylate transaminase / serine-glyoxylate transaminase / serine-pyruvate transaminase: SYNPCC7002_A0177.
3) Hydroxypyruvate <=> D-Glycerate. Reaction R01388. No gene is listed for this step.
4) D-Glycerate <=> 2-Phospho-D-glycerate. Reaction R08572. No gene is listed for this step.
5) 2-Phospho-D-glycerate <=> Phosphoenolpyruvate. 2-Phospho-D-glycerate <=> Phosphoenolpyruvate + H2O (R00658, EC 4.2.1.11). Catalysed by enolase 1/2/3: eno (SYNPCC7002_A0073).
6) Phosphoenolpyruvate <=> Oxaloacetate. Reaction R00345 (ppc), as in step 1 of module M00168.
7) Oxaloacetate <=> (S)-Malate. Reaction R00342 (mdh), as in step 2 of module M00168.
8) (S)-Malate <=> L-Malyl-CoA. Reaction R01256. No gene is listed for this step.
9) L-Malyl-CoA <=> Glyoxylate. Reaction R00473. No gene is listed for this step.
10) Glyoxylate <=> Glycine. Reaction R00588 (SYNPCC7002_A0177), as in step 2 of module M00346.

[Ectoine biosynthesis, aspartate => ectoine (module M00033, partly present)]
1) L-Aspartate <=> 4-Phospho-L-aspartate. ATP + L-Aspartate <=> ADP + 4-Phospho-L-aspartate (R00480, EC 2.7.2.4). Catalysed by aspartate kinase: lysC (SYNPCC7002_A1267).
2) 4-Phospho-L-aspartate <=> L-Aspartate 4-semialdehyde. L-Aspartate 4-semialdehyde + Orthophosphate + NADP+ <=> 4-Phospho-L-aspartate + NADPH + H+ (R02291, EC 1.2.1.11). Catalysed by aspartate-semialdehyde dehydrogenase: asd (SYNPCC7002_A1275).
3) L-Aspartate 4-semialdehyde <=> L-2,4-Diaminobutanoate. L-Glutamate + L-Aspartate 4-semialdehyde <=> 2-Oxoglutarate + L-2,4-Diaminobutanoate (R06977, EC 2.6.1.76). Catalysed by diaminobutyrate-2-oxoglutarate transaminase: SYNPCC7002_G0025.
4) L-2,4-Diaminobutanoate <=> N(gamma)-Acetyldiaminobutyrate. Reaction R06978. No gene is listed for this step.
5) N(gamma)-Acetyldiaminobutyrate <=> Ectoine. Reaction R06979. No gene is listed for this step.

[Further reactions]
- Acetyl-CoA <=> Malonyl-CoA. ATP + Acetyl-CoA + HCO3- <=> ADP + Orthophosphate + Malonyl-CoA (R00742, EC 6.4.1.2). Catalysed by acetyl-CoA carboxylase, biotin carboxylase subunit: accC (SYNPCC7002_A2127); acetyl-CoA carboxylase carboxyl transferase subunit alpha: accA (SYNPCC7002_A2443); acetyl-CoA carboxylase carboxyl transferase subunit beta: accD (SYNPCC7002_A0058); acetyl-CoA carboxylase biotin carboxyl carrier protein: accB (SYNPCC7002_A0052).
- Oxaloacetate + Acetyl-CoA <=> Citrate. Citrate + CoA <=> Acetyl-CoA + H2O + Oxaloacetate (R00351, EC 2.3.3.1, 2.3.3.5). Catalysed by citrate synthase: SYNPCC7002_A2623.
- Isocitrate <=> Oxalosuccinate. Isocitrate + NADP+ <=> Oxalosuccinate + NADPH + H+ (R01899, EC 1.1.1.42). Catalysed by isocitrate dehydrogenase: icd.
- Oxalosuccinate <=> 2-Oxoglutarate. Oxalosuccinate <=> 2-Oxoglutarate + CO2 (R00268, EC 1.1.1.42). Catalysed by isocitrate dehydrogenase: icd.
- 2-Oxoglutarate <=> L-Glutamate. L-Glutamate + NADP+ + H2O <=> 2-Oxoglutarate + Ammonia + NADPH + H+ (R00248, EC 1.4.1.4). Catalysed by glutamate dehydrogenase (NADP+): gdhA (SYNPCC7002_A0773).
- 5-Oxopentanoate <=> Glutarate. 5-Oxopentanoate + NAD+ + H2O <=> Glutarate + NADH + H+ (R02401, EC 1.2.1.20). Catalysed by succinate-semialdehyde dehydrogenase / glutarate-semialdehyde dehydrogenase: SYNPCC7002_A2771.
- Acetate <=> Acetyl-CoA. ATP + Acetate + CoA <=> AMP + Diphosphate + Acetyl-CoA (R00235, EC 6.2.1.1). Catalysed by acetyl-CoA synthetase: acsA (SYNPCC7002_A1838).
- 10-Formyltetrahydrofolate <=> 5,10-Methenyltetrahydrofolate. 5,10-Methenyltetrahydrofolate + H2O <=> 10-Formyltetrahydrofolate + H+ (R01655, EC 3.5.4.9). Catalysed by methylenetetrahydrofolate dehydrogenase (NADP+) / methenyltetrahydrofolate cyclohydrolase: folD (SYNPCC7002_A0889).
- 5,10-Methenyltetrahydrofolate <=> 5,10-Methylenetetrahydrofolate. 5,10-Methylenetetrahydrofolate + NADP+ <=> 5,10-Methenyltetrahydrofolate + NADPH (R01220, EC 1.5.1.5). Catalysed by methylenetetrahydrofolate dehydrogenase (NADP+) / methenyltetrahydrofolate cyclohydrolase: folD.
- 5,10-Methylenetetrahydrofolate <=> 5-Methyltetrahydrofolate. 5-Methyltetrahydrofolate + NAD+ <=> 5,10-Methylenetetrahydrofolate + NADH + H+ (R07168, EC 1.5.1.54). Catalysed by methylenetetrahydrofolate reductase (NADH): metF (SYNPCC7002_A0038).
- 5-Amino-6-(1-D-ribitylamino)uracil <=> 5-Amino-5-(4-hydroxybenzyl)-6-(D-ribitylimino)-5,6-dihydrouracil. 5-Amino-6-(1-D-ribitylamino)uracil + L-Tyrosine + S-Adenosyl-L-methionine <=> 5-Amino-5-(4-hydroxybenzyl)-6-(D-ribitylimino)-5,6-dihydrouracil + Iminoglycine + L-Methionine + 5'-Deoxyadenosine (R12161, EC 2.5.1.147). Catalysed by 5-amino-6-(D-ribitylamino)uracil---L-tyrosine 4-hydroxyphenyl transferase: SYNPCC7002_A1920.
- 5-Amino-5-(4-hydroxybenzyl)-6-(D-ribitylimino)-5,6-dihydrouracil <=> 7,8-Didemethyl-8-hydroxy-5-deazariboflavin. 5-Amino-5-(4-hydroxybenzyl)-6-(D-ribitylimino)-5,6-dihydrouracil + S-Adenosyl-L-methionine <=> 7,8-Didemethyl-8-hydroxy-5-deazariboflavin + Ammonia + L-Methionine + 5'-Deoxyadenosine (R12162, EC 4.3.1.32). Catalysed by 7,8-didemethyl-8-hydroxy-5-deazariboflavin synthase: SYNPCC7002_A1417.
- (2R)-O-Phospho-3-sulfolactate <=> (2R)-3-Sulfolactate. (2R)-O-Phospho-3-sulfolactate + H2O <=> (2R)-3-Sulfolactate + Orthophosphate (R05789, EC 3.1.3.71). Catalysed by 2-phosphosulfolactate phosphatase: comB (SYNPCC7002_A1835).
- (2R)-3-Sulfolactate <=> 3-Sulfopyruvate. (2R)-3-Sulfolactate + NAD+ <=> 3-Sulfopyruvate + NADH + H+ (R07136, EC 1.1.1.37). Catalysed by malate dehydrogenase: mdh.
- 2-Dehydro-3-deoxy-6-phospho-D-gluconate <=> Pyruvate + D-Glyceraldehyde 3-phosphate. 2-Dehydro-3-deoxy-6-phospho-D-gluconate <=> D-Glyceraldehyde 3-phosphate + Pyruvate (R05605, EC 4.1.2.14). Catalysed by 2-dehydro-3-deoxyphosphogluconate aldolase / (4S)-4-hydroxy-2-oxoglutarate aldolase: eda (SYNPCC7002_A0130).
- D-Fructose 6-phosphate <=> D-Fructose 1,6-bisphosphate. ATP + D-Fructose 6-phosphate <=> ADP + D-Fructose 1,6-bisphosphate (R00756, EC 2.7.1.11). Catalysed by ATP-dependent phosphofructokinase / diphosphate-dependent phosphofructokinase: pfkA (SYNPCC7002_A0162).
- (Z)-But-2-ene-1,2,3-tricarboxylate <=> (2S,3R)-3-Hydroxybutane-1,2,3-tricarboxylate. (2S,3R)-3-Hydroxybutane-1,2,3-tricarboxylate <=> (Z)-But-2-ene-1,2,3-tricarboxylate + H2O (R04425, EC 4.2.1.99). Catalysed by aconitate hydratase 2 / 2-methylisocitrate dehydratase: acnB.
- Glycolate <=> Glyoxylate. Glycolate + Oxygen <=> Glyoxylate + Hydrogen peroxide (R00475, EC 1.1.3.15). Catalysed by glycolate dehydrogenase FAD-linked subunit: glcD (SYNPCC7002_A2858); glycolate dehydrogenase FAD-binding subunit: glcE (SYNPCC7002_A0710); glycolate dehydrogenase iron-sulfur subunit: SYNPCC7002_A1583.
- Glycolate <=> Glyoxylate. Glycolate + Acceptor <=> Glyoxylate + Reduced acceptor (R00476, EC 1.1.99.14). Catalysed by glycolate dehydrogenase FAD-linked subunit: glcD; glycolate dehydrogenase FAD-binding subunit: glcE; glycolate dehydrogenase iron-sulfur subunit: SYNPCC7002_A1583.
- Pyruvate <=> Phosphoenolpyruvate. ATP + Pyruvate <=> ADP + Phosphoenolpyruvate (R00200, EC 2.7.1.40). Catalysed by pyruvate kinase: pyk (SYNPCC7002_A1658).
- Pyruvate <=> Acetyl-CoA. Pyruvate + CoA + NAD+ <=> Acetyl-CoA + CO2 + NADH + H+ (R00209, EC 1.2.1.104). Catalysed by pyruvate dehydrogenase E1 component subunit alpha: SYNPCC7002_A0353; pyruvate dehydrogenase E1 component subunit beta: pdhB (SYNPCC7002_A0655); dihydrolipoyl dehydrogenase: ipdA (SYNPCC7002_A1126); pyruvate dehydrogenase E2 component (dihydrolipoyllysine-residue acetyltransferase): dihydrolipoamide S-acetyltransferase (SYNPCC7002_A0110).
- Succinate semialdehyde <=> Succinate. Succinate semialdehyde + NAD+ + H2O <=> Succinate + NADH + H+ (R00713, EC 1.2.1.16). Catalysed by succinate-semialdehyde dehydrogenase / glutarate-semialdehyde dehydrogenase: SYNPCC7002_A2771.
- Succinate semialdehyde <=> Succinate. Succinate semialdehyde + NADP+ + H2O <=> Succinate + NADPH + H+ (R00714, EC 1.2.1.16, 1.2.1.79). Catalysed by succinate-semialdehyde dehydrogenase / glutarate-semialdehyde dehydrogenase: SYNPCC7002_A2771.
- L-Glutamate <=> L-Glutamine. 2 L-Glutamate + 2 Oxidized ferredoxin <=> L-Glutamine + 2-Oxoglutarate + 2 Reduced ferredoxin + 2 H+ (R00021, EC 1.4.7.1). Catalysed by glutamate synthase (ferredoxin): gltS (SYNPCC7002_A2393).
- 2-Oxoglutarate <=> Succinyl-CoA. 2-Oxoglutarate + CoA + NAD+ <=> Succinyl-CoA + CO2 + NADH + H+ (R08549, EC 1.2.1.105). Catalysed by dihydrolipoyl dehydrogenase: ipdA.
- L-Glutamate <=> L-Glutamyl-tRNA(Glu). tRNA(Glu) + L-Glutamate + ATP <=> L-Glutamyl-tRNA(Glu) + Diphosphate + AMP (R05578, EC 6.1.1.17). Catalysed by glutamyl-tRNA synthetase: gltX (SYNPCC7002_A1394).
- L-Glutamyl-tRNA(Glu) <=> (S)-4-Amino-5-oxopentanoate. L-Glutamyl-tRNA(Glu) + NADPH + H+ <=> (S)-4-Amino-5-oxopentanoate + tRNA(Glu) + NADP+ (R04109, EC 1.2.1.70). Catalysed by glutamyl-tRNA reductase: hemA (SYNPCC7002_A1302).
- (S)-4-Amino-5-oxopentanoate <=> 5-Aminolevulinate. 5-Aminolevulinate <=> (S)-4-Amino-5-oxopentanoate (R02272, EC 5.4.3.8). Catalysed by glutamate-1-semialdehyde 2,1-aminomutase: hemL (SYNPCC7002_A2206).
- 5-Aminolevulinate <=> Porphobilinogen. 2 5-Aminolevulinate <=> Porphobilinogen + 2 H2O (R00036, EC 4.2.1.24). Catalysed by porphobilinogen synthase: hemB (SYNPCC7002_A1753), hemB-II (SYNPCC7002_G0127).
- Porphobilinogen <=> Hydroxymethylbilane. 4 Porphobilinogen + H2O <=> Hydroxymethylbilane + 4 Ammonia (R00084, EC 2.5.1.61). Catalysed by hydroxymethylbilane synthase: hemC (SYNPCC7002_A1610).
- Hydroxymethylbilane <=> Uroporphyrinogen III. Hydroxymethylbilane <=> Uroporphyrinogen III + H2O (R03165, EC 4.2.1.75). Catalysed by uroporphyrinogen III methyltransferase / synthase: cysG_hemD (SYNPCC7002_A1192).
- Uroporphyrinogen III <=> Precorrin 2. 2 S-Adenosyl-L-methionine + Uroporphyrinogen III <=> 2 S-Adenosyl-L-homocysteine + Precorrin 2 (R03194, EC 2.1.1.107). Catalysed by uroporphyrin-III C-methyltransferase: cobA (SYNPCC7002_A2769); uroporphyrinogen III methyltransferase / synthase: cysG_hemD.
- 3-Phospho-D-glycerate <=> 3-Phosphonooxypyruvate. 3-Phospho-D-glycerate + NAD+ <=> 3-Phosphonooxypyruvate + NADH + H+ (R01513, EC 1.1.1.95). Catalysed by D-3-phosphoglycerate dehydrogenase / 2-oxoglutarate reductase: serA (SYNPCC7002_A1246).
- D-Fructose 6-phosphate <=> D-Fructose 1,6-bisphosphate. Diphosphate + D-Fructose 6-phosphate <=> Orthophosphate + D-Fructose 1,6-bisphosphate (R00764, EC 2.7.1.90). Catalysed by ATP-dependent phosphofructokinase / diphosphate-dependent phosphofructokinase: pfkA.
- D-Ribose 5-phosphate <=> 5-Phospho-alpha-D-ribose 1-diphosphate. ATP + D-Ribose 5-phosphate <=> AMP + 5-Phospho-alpha-D-ribose 1-diphosphate (R01049, EC 2.7.6.1). Catalysed by ribose-phosphate pyrophosphokinase: prs (SYNPCC7002_A2726).
- L-Serine <=> O-Acetyl-L-serine. L-Serine + Acetyl-CoA <=> O-Acetyl-L-serine + CoA (R00586, EC 2.3.1.30). Catalysed by serine O-acetyltransferase: cysE (SYNPCC7002_A1646).
- Hydrogen sulfide + O-Acetyl-L-serine <=> Acetate + L-Cysteine. O-Acetyl-L-serine + Hydrogen sulfide <=> L-Cysteine + Acetate (R00897, EC 2.5.1.47). Catalysed by cysteine synthase: cysK (SYNPCC7002_A0247), cysM (SYNPCC7002_A0976).
- L-Serine <=> 5,10-Methylenetetrahydromethanopterin. L-Serine + 5,6,7,8-Tetrahydromethanopterin <=> 5,10-Methylenetetrahydromethanopterin + Glycine + H2O (R09099, EC 2.1.2.1). Catalysed by glycine hydroxymethyltransferase: glyA.
- 2-Phospho-D-glycerate <=> 3-Phospho-D-glycerate (R01518, EC 5.4.2.12). Catalysed by 2,3-bisphosphoglycerate-independent phosphoglycerate mutase: gpm (SYNPCC7002_A2233).
- alpha-D-Glucose 6-phosphate <=> beta-D-Fructose 6-phosphate (R02740, EC 5.3.1.9). Catalysed by glucose-6-phosphate isomerase: pgi.
- 4-Hydroxybenzoate <=> Phenol. 4-Hydroxybenzoate <=> Phenol + CO2 (R01238, EC 4.1.1.61). Catalysed by flavin prenyltransferase: ubiX (SYNPCC7002_A1411).
- S-(Hydroxymethyl)glutathione <=> S-Formylglutathione. S-(Hydroxymethyl)glutathione + NAD+ <=> S-Formylglutathione + NADH + H+ (R06983, EC 1.1.1.284). Catalysed by S-(hydroxymethyl)glutathione dehydrogenase / alcohol dehydrogenase: SYNPCC7002_A0868.
- S-Formylglutathione <=> Formate. S-Formylglutathione + H2O <=> Formate + Glutathione (R00527, EC 3.1.2.12). Catalysed by S-formylglutathione hydrolase: SYNPCC7002_A0869.
- L-Aspartate 4-semialdehyde <=> (2S,4S)-4-Hydroxy-2,3,4,5-tetrahydrodipicolinate. L-Aspartate 4-semialdehyde + Pyruvate <=> (2S,4S)-4-Hydroxy-2,3,4,5-tetrahydrodipicolinate + H2O (R10147, EC 4.3.3.7). Catalysed by 4-hydroxy-tetrahydrodipicolinate synthase: dapA (SYNPCC7002_A1274).
- L-2,4-Diaminobutanoate <=> 1,3-Diaminopropane. L-2,4-Diaminobutanoate <=> 1,3-Diaminopropane + CO2 (R07650, EC 4.1.1.86). Catalysed by L-2,4-diaminobutyrate decarboxylase: SYNPCC7002_G0024.
- Urea <=> HCO3- + Ammonia. Urea + 2 H2O <=> HCO3- + 2 Ammonia (R13420, EC 3.5.1.5). Catalysed by urease subunit alpha: ureC (SYNPCC7002_A0193); urease subunit beta: ureB (SYNPCC7002_A2437); urease subunit gamma: ureA (SYNPCC7002_A1319).
- Ammonia <=> L-Glutamine. ATP + L-Glutamate + Ammonia <=> ADP + Orthophosphate + L-Glutamine (R00253, EC 6.3.1.2). Catalysed by glutamine synthetase: glnN (SYNPCC7002_A0246), glnA (SYNPCC7002_A1630).
- Acrylamide <=> Acrylonitrile. Acrylamide <=> Acrylonitrile + H2O (R05379, EC 4.2.1.84). Catalysed by nitrile hydratase subunit alpha: nthA (SYNPCC7002_D0007); nitrile hydratase subunit beta: nthB (SYNPCC7002_D0008).
- Sulfate <=> Adenylyl sulfate. ADP + Sulfate <=> Orthophosphate + Adenylyl sulfate (R00530, EC 2.7.7.5). Catalysed by sulfate adenylyltransferase (ADP) / ATP adenylyltransferase: apa2 (SYNPCC7002_A2555).
- 3'-Phosphoadenylyl sulfate <=> Adenylyl sulfate. 3'-Phosphoadenylyl sulfate + H2O <=> Adenylyl sulfate + Orthophosphate (R00508, EC 3.1.3.7). Catalysed by 3'(2'), 5'-bisphosphate nucleotidase: SYNPCC7002_A0034.
- Hydrogen sulfide <=> Polysulfide. n Hydrogen sulfide + n Quinone <=> Polysulfide + n Hydroquinone (R10152, EC 1.8.5.4). Catalysed by sulfide:quinone oxidoreductase: sqr (SYNPCC7002_G0075).
- Thiosulfate <=> Sulfite. Thiosulfate + Cyanide ion <=> Sulfite + Thiocyanate (R01931, EC 2.8.1.1). Catalysed by thiosulfate/3-mercaptopyruvate sulfurtransferase: SYNPCC7002_A0907.
- UDP-glucose <=> UDP-glucuronate. UDP-glucose + H2O + 2 NAD+ <=> UDP-glucuronate + 2 NADH + 2 H+ (R00286, EC 1.1.1.22). Catalysed by UDPglucose 6-dehydrogenase: SYNPCC7002_A2340.
- (R)-Lactate <=> Pyruvate. (R)-Lactate + NAD+ <=> Pyruvate + NADH + H+ (R00704, EC 1.1.1.28). Catalysed by D-lactate dehydrogenase: ldhA (SYNPCC7002_G0164).
- Ethanol <=> Acetaldehyde. Ethanol + NAD+ <=> Acetaldehyde + NADH + H+ (R00754, EC 1.1.1.1). Catalysed by S-(hydroxymethyl)glutathione dehydrogenase / alcohol dehydrogenase: SYNPCC7002_A0868.
- D-Fructose 1-phosphate <=> Glycerone phosphate. D-Fructose 1-phosphate <=> Glycerone phosphate + D-Glyceraldehyde (R02568, EC 4.1.2.13). Catalysed by fructose-bisphosphate aldolase, class II: fba; fructose-bisphosphate aldolase, class I: fbaB.
- beta-D-Glucose <=> beta-D-Glucose 6-phosphate. ATP + beta-D-Glucose <=> ADP + beta-D-Glucose 6-phosphate (R01600, EC 2.7.1.2). Catalysed by glucokinase: glk (SYNPCC7002_A2438).
- alpha-D-Glucose <=> alpha-D-Glucose 6-phosphate. ATP + alpha-D-Glucose <=> ADP + alpha-D-Glucose 6-phosphate (R01786, EC 2.7.1.2). Catalysed by glucokinase: glk.
- Pyridoxine <=> Pyridoxal. Pyridoxine + NADP+ <=> Pyridoxal + NADPH + H+ (R01708, EC 1.1.1.65). Catalysed by pyridoxine 4-dehydrogenase: SYNPCC7002_A0741.
- Pyridoxamine <=> Pyridoxal. Pyridoxamine + H2O + Oxygen <=> Pyridoxal + Ammonia + Hydrogen peroxide (R01710, EC 1.4.3.5). Catalysed by pyridoxamine 5'-phosphate oxidase: SYNPCC7002_A1369, pdxH (SYNPCC7002_A2591).
- Pyridoxine <=> Pyridoxal. Pyridoxine + Oxygen <=> Pyridoxal + Hydrogen peroxide (R01711, EC 1.4.3.5). Catalysed by pyridoxamine 5'-phosphate oxidase: SYNPCC7002_A1369, pdxH.
- L-Homoserine <=> O-Phospho-L-homoserine. ATP + L-Homoserine <=> ADP + O-Phospho-L-homoserine (R01771, EC 2.7.1.39). Catalysed by homoserine kinase: thrB (SYNPCC7002_A0091).
- O-Phospho-L-homoserine <=> L-Threonine. O-Phospho-L-homoserine + H2O <=> L-Threonine + Orthophosphate (R01466, EC 4.2.3.1). Catalysed by threonine synthase: thrC-II (SYNPCC7002_A0286), thrC (SYNPCC7002_A1402).
- L-Homoserine <=> L-Aspartate 4-semialdehyde. L-Homoserine + NAD+ <=> L-Aspartate 4-semialdehyde + NADH + H+ (R01773, EC 1.1.1.3). Catalysed by homoserine dehydrogenase: hom (SYNPCC7002_A2131).
- L-Homoserine <=> L-Aspartate 4-semialdehyde. L-Homoserine + NADP+ <=> L-Aspartate 4-semialdehyde + NADPH + H+ (R01775, EC 1.1.1.3). Catalysed by homoserine dehydrogenase: hom.
- LL-2,6-Diaminoheptanedioate <=> meso-2,6-Diaminoheptanedioate (R02735, EC 5.1.1.7). Catalysed by diaminopimelate epimerase: dapF (SYNPCC7002_A1642).
- meso-2,6-Diaminoheptanedioate <=> L-Lysine. meso-2,6-Diaminoheptanedioate <=> L-Lysine + CO2 (R00451, EC 4.1.1.20). Catalysed by diaminopimelate decarboxylase: lysA (SYNPCC7002_A0097).
- 2,3,4,5-Tetrahydrodipicolinate <=> (2S,4S)-4-Hydroxy-2,3,4,5-tetrahydrodipicolinate. 2,3,4,5-Tetrahydrodipicolinate + NAD+ + H2O <=> (2S,4S)-4-Hydroxy-2,3,4,5-tetrahydrodipicolinate + NADH + H+ (R04198, EC 1.17.1.8). Catalysed by 4-hydroxy-tetrahydrodipicolinate reductase: dapB (SYNPCC7002_A0881).
- 2,3,4,5-Tetrahydrodipicolinate <=> (2S,4S)-4-Hydroxy-2,3,4,5-tetrahydrodipicolinate. 2,3,4,5-Tetrahydrodipicolinate + NADP+ + H2O <=> (2S,4S)-4-Hydroxy-2,3,4,5-tetrahydrodipicolinate + NADPH + H+ (R04199, EC 1.17.1.8). Catalysed by 4-hydroxy-tetrahydrodipicolinate reductase: dapB.
- Protoanemonin <=> cis-Acetylacrylate. Protoanemonin + H2O <=> cis-Acetylacrylate (R05510, EC 3.1.1.45). Catalysed by carboxymethylenebutenolidase: SYNPCC7002_A2763.
- N-Succinyl-LL-2,6-diaminoheptanedioate <=> N-Succinyl-2-L-amino-6-oxoheptanedioate. N-Succinyl-LL-2,6-diaminoheptanedioate + 2-Oxoglutarate <=> N-Succinyl-2-L-amino-6-oxoheptanedioate + L-Glutamate (R04475, EC 2.6.1.17). Catalysed by acetylornithine/N-succinyldiaminopimelate aminotransferase: argD (SYNPCC7002_A0326).
- cis-4-Carboxymethylenebut-2-en-4-olide <=> 2-Maleylacetate. cis-4-Carboxymethylenebut-2-en-4-olide + H2O <=> 2-Maleylacetate (R03893, EC 3.1.1.45). Catalysed by carboxymethylenebutenolidase: SYNPCC7002_A2763.
- trans-3-Chloro-2-propene-1-ol <=> trans-3-Chloroallyl aldehyde. trans-3-Chloro-2-propene-1-ol + NAD+ <=> trans-3-Chloroallyl aldehyde + NADH + H+ (R05233, EC 1.1.1.1). Catalysed by S-(hydroxymethyl)glutathione dehydrogenase / alcohol dehydrogenase: SYNPCC7002_A0868.
- cis-3-Chloro-2-propene-1-ol <=> cis-3-Chloroallyl aldehyde. cis-3-Chloro-2-propene-1-ol + NAD+ <=> cis-3-Chloroallyl aldehyde + NADH + H+ (R05234, EC 1.1.1.1). Catalysed by S-(hydroxymethyl)glutathione dehydrogenase / alcohol dehydrogenase: SYNPCC7002_A0868.
- cis-2-Chloro-4-carboxymethylenebut-2-en-1,4-olide <=> 2-Chloromaleylacetate. cis-2-Chloro-4-carboxymethylenebut-2-en-1,4-olide + H2O <=> 2-Chloromaleylacetate (R05511, EC 3.1.1.45). Catalysed by carboxymethylenebutenolidase: SYNPCC7002_A2763.
- trans-4-Carboxymethylenebut-2-en-4-olide <=> 2-Maleylacetate. trans-4-Carboxymethylenebut-2-en-4-olide + H2O <=> 2-Maleylacetate (R06838, EC 3.1.1.45). Catalysed by carboxymethylenebutenolidase: SYNPCC7002_A2763.
- 2,5-Dichloro-carboxymethylenebut-2-en-4-olide <=> 2,5-Dichloro-4-oxohex-2-enedioate. 2,5-Dichloro-carboxymethylenebut-2-en-4-olide + H2O <=> 2,5-Dichloro-4-oxohex-2-enedioate (R06835, EC 3.1.1.45). Catalysed by carboxymethylenebutenolidase: SYNPCC7002_A2763.
- 1-Hydroxymethylnaphthalene <=> 1-Naphthaldehyde. 1-Hydroxymethylnaphthalene + NAD+ <=> 1-Naphthaldehyde + NADH + H+ (R06917, EC 1.1.1.1). Catalysed by S-(hydroxymethyl)glutathione dehydrogenase / alcohol dehydrogenase: SYNPCC7002_A0868.
- (2-Naphthyl)methanol <=> 2-Naphthaldehyde. (2-Naphthyl)methanol + NAD+ <=> 2-Naphthaldehyde + NADH + H+ (R06927, EC 1.1.1.1). Catalysed by S-(hydroxymethyl)glutathione dehydrogenase / alcohol dehydrogenase: SYNPCC7002_A0868.
- Phenylacetonitrile <=> 2-Phenylacetamide. Phenylacetonitrile + H2O <=> 2-Phenylacetamide (R07854, EC 4.2.1.84). Catalysed by nitrile hydratase subunit alpha: nthA; nitrile hydratase subunit beta: nthB.
- Phenylacetonitrile <=> Phenylacetic acid. Phenylacetonitrile + 2 H2O <=> Phenylacetic acid + Ammonia (R07855, EC 3.5.5.1). Catalysed by nitrilase: SYNPCC7002_A0664.
- Bromoxynil <=> 3,5-Dibromo-4-hydroxybenzamide. Bromoxynil + H2O <=> 3,5-Dibromo-4-hydroxybenzamide (R07780, EC 4.2.1.84). Catalysed by nitrile hydratase subunit alpha: nthA; nitrile hydratase subunit beta: nthB.
- Benzonitrile <=> Benzoate. Benzonitrile + 2 H2O <=> Benzoate + Ammonia (R05591, EC 3.5.5.1). Catalysed by nitrilase: SYNPCC7002_A0664.
- Benzonitrile <=> Benzamide. Benzonitrile + H2O <=> Benzamide (R05596, EC 4.2.1.84). Catalysed by nitrile hydratase subunit alpha: nthA; nitrile hydratase subunit beta: nthB.
- Trinitrotoluene <=> 4-Hydroxylamino-2,6-dinitrotoluene. Trinitrotoluene + 2 NADPH + 2 H+ <=> 4-Hydroxylamino-2,6-dinitrotoluene + 2 NADP+ + H2O (R08014, EC 1.-.-.-). Catalysed by N-ethylmaleimide reductase: SYNPCC7002_A2445.
- Trinitrotoluene <=> 4-Hydroxylamino-2,6-dinitrotoluene. Trinitrotoluene + 2 NADH + 2 H+ <=> 4-Hydroxylamino-2,6-dinitrotoluene + 2 NAD+ + H2O (R08017, EC 1.-.-.-). Catalysed by N-ethylmaleimide reductase: SYNPCC7002_A2445.
- Trinitrotoluene <=> 2-Hydroxylamino-4,6-dinitrotoluene. Trinitrotoluene + 2 NADH + 2 H+ <=> 2-Hydroxylamino-4,6-dinitrotoluene + 2 NAD+ + H2O (R08042, EC 1.-.-.-). Catalysed by N-ethylmaleimide reductase: SYNPCC7002_A2445.
- 5-Fluoromuconolactone <=> 2-Maleylacetate. 5-Fluoromuconolactone + H2O <=> 2-Maleylacetate + Hydrofluoric acid (R08120, EC 3.1.1.45). Catalysed by carboxymethylenebutenolidase: SYNPCC7002_A2763.
- 4-Fluoromuconolactone <=> 2-Maleylacetate. 4-Fluoromuconolactone + H2O <=> 2-Maleylacetate + Hydrofluoric acid (R08121, EC 3.1.1.45). Catalysed by carboxymethylenebutenolidase: SYNPCC7002_A2763.
- 2,3,5-Trichlorodienelactone <=> 2,3,5-Trichloromaleylacetate. 2,3,5-Trichlorodienelactone + H2O <=> 2,3,5-Trichloromaleylacetate (R09136, EC 3.1.1.45). Catalysed by carboxymethylenebutenolidase: SYNPCC7002_A2763.
- 3-Chloro-2-methyldienelactone <=> 3-Chloro-2-methylmaleylacetate. 3-Chloro-2-methyldienelactone + H2O <=> 3-Chloro-2-methylmaleylacetate (R09220, EC 3.1.1.45). Catalysed by carboxymethylenebutenolidase: SYNPCC7002_A2763.
- 2-Chloro-5-methyl-cis-dienelactone <=> 2-Chloro-5-methylmaleylacetate. 2-Chloro-5-methyl-cis-dienelactone + H2O <=> 2-Chloro-5-methylmaleylacetate (R09222, EC 3.1.1.45). Catalysed by carboxymethylenebutenolidase: SYNPCC7002_A2763.

[Modules complete in this genome]
- Pentose phosphate pathway (Pentose phosphate cycle) (M00004)
- Pentose phosphate pathway, oxidative phase, glucose-6P => ribulose-5P (M00006)
- Pentose phosphate pathway, non-oxidative phase, fructose-6P => ribose-5P (M00007)
- Assimilatory sulfate reduction, sulfate => H2S (M00176)
- Assimilatory nitrate reduction, nitrate => ammonia (M00531)
- CAM (Crassulacean acid metabolism), dark (M00168)
- Reductive pentose phosphate cycle (Calvin cycle) (M00165)
